One subsystem of Microbacterium_sp__Leaf320_SEED_model (roschlec/phdproject), a genome-scale metabolic model of Microbacterium sp. Leaf320: 11 reactions and 9 genes.
The model file names no subsystems; reactions are grouped by the subsystem or pathway that their identifiers have in BiGG, VMH, KEGG or MetaCyc, so a group may be only a fragment of its pathway.

1. (S)-malate:NAD+ oxidoreductase, EC 1.1.1.299, 1.1.1.37
   NAD + L-Malate <=> NADH + Oxaloacetate + H+  (cytosol_0)
   Genes: fig|1736334.4.peg.2702 or fig|1736334.4.peg.2702

2. acetyl CoA oxaloacetate C acetyltransferase thioester hydrolysing, EC 2.3.3.1, 2.3.3.16, 2.3.3.3
   H2O + Acetyl-CoA + Oxaloacetate => CoA + H+ + Citrate  (cytosol_0)
   Genes: fig|1736334.4.peg.350 or fig|1736334.4.peg.3377

3. citrate hydro lyase cis aconitate forming, EC 4.2.1.3, 4.2.1.4
   Citrate <=> H2O + cis-Aconitate  (cytosol_0)
   Genes: fig|1736334.4.peg.3545 and fig|1736334.4.peg.3545

4. isocitrate hydro lyase cis aconitate forming, EC 4.2.1.3
   Isocitrate <=> H2O + cis-Aconitate  (cytosol_0)
   Genes: fig|1736334.4.peg.3545 and fig|1736334.4.peg.3545

5. Succinate:CoA ligase (ADP-forming), EC 6.2.1.5
   ATP + CoA + Succinate <=> ADP + Phosphate + Succinyl-CoA  (cytosol_0)
   Genes: fig|1736334.4.peg.118 and fig|1736334.4.peg.117

6. succinyl-CoA:enzyme N6-(dihydrolipoyl)lysine S-succinyltransferase, EC 2.3.1.61
   Succinyl-CoA + Dihydrolipoamide <=> CoA + S-Succinyldihydrolipoamide  (cytosol_0)
   Genes: fig|1736334.4.peg.466

7. 3-Carboxy-1-hydroxypropyl-ThPP:lipoamde, EC 1.2.4.2
   Lipoamide + 3-Carboxy-1-hydroxypropyl-ThPP <=> TPP + S-Succinyldihydrolipoamide  (cytosol_0)
   Genes: fig|1736334.4.peg.466

8. 2-Oxoglutarate:Thiamin diphosphate 2-oxidoreductase(decarboxylating, EC 1.2.4.2
   2-Oxoglutarate + TPP + H+ => CO2 + 3-Carboxy-1-hydroxypropyl-ThPP  (cytosol_0)
   Genes: fig|1736334.4.peg.466

9. S malate hydro lyase fumarate forming, EC 4.2.1.2
   L-Malate <=> H2O + Fumarate  (cytosol_0)
   Genes: fig|1736334.4.peg.287

10. Isocitrate:NADP+ oxidoreductase (decarboxylating), EC 1.1.1.42
   NADP + Isocitrate <=> NADPH + H+ + Oxalosuccinate  (cytosol_0)
   Genes: fig|1736334.4.peg.136

11. oxalosuccinate carboxy lyase 2 oxoglutarate forming, EC 1.1.1.42, 4.1.1.-
   H+ + Oxalosuccinate => CO2 + 2-Oxoglutarate  (cytosol_0)
   Genes: fig|1736334.4.peg.136

Subsystem: Citrate cycle (TCA cycle)